One subsystem of Bradyrhizobium japonicum (jmcamza/biotech-strains-gems), a genome-scale metabolic model of Bradyrhizobium japonicum: 8 reactions and 5 genes.
The model file names no subsystems; reactions are grouped by the subsystem or pathway that their identifiers have in BiGG, VMH, KEGG or MetaCyc, so a group may be only a fragment of its pathway.

- L-Alanine + H2O + NAD+ → H+ + NADH + Ammonium + Pyruvate in the cytosol. L-alanine dehydrogenase (EC 1.4.1.1), encoded by ald [WP_011084547_1].
- Acetyl-CoA + H2O + Pyruvate → CoA + H+ + Citramalate in the cytosol. Citramalate synthase, encoded by WP_014496136.1.
- Citramalate ⇌ H2O + Citraconate in the cytosol. Citramalate dehydratase, no gene assigned.
- H2O + Citraconate ⇌ D-erythro-3-Methylmalate in the cytosol. 3-methylmalate hydratase (EC 4.2.1.35), no gene assigned.
- NAD+ + D-erythro-3-Methylmalate → H+ + NADH + 2-methyl-3-oxosuccinate in the cytosol. 3-methylmalate dehydrogenase (EC 1.1.1), encoded by WP_014490572.1.
- H+ + 2-methyl-3-oxosuccinate → 2-Oxobutanoate + CO2 in the cytosol. 2-methyl-3-oxosuccinate decarboxylation (EC 4.1.1.3), spontaneous (no gene).
- Glyceraldehyde 3-phosphate + L-Glutamine + Alpha-D-Ribose 5-phosphate → L-Glutamate + H+ + 3 H2O + Phosphate + Pyridoxal 5'-phosphate in the cytosol. Pyridoxal-5-phosphate synthase, no gene assigned.
- N2-Acetyl-L-ornithine + L-Glutamate ⇌ N-Acetyl-L-glutamate + Ornithine in the cytosol. Ornithine transacetylase (EC 2.3.1.35), encoded by WP_014490418.1 or WP_014496802.1.

Genes: WP_014490572.1, ald, WP_014496136.1, WP_014490418.1, WP_014496802.1

Subsystem: Amino Acid Metabolism